ROS detoxification in Salmonella enterica subsp enterica serovar Agona str 57 A 08
Subsystem of AGORA2 Salmonella enterica subsp enterica serovar Agona str 57 A 08, a genome-scale metabolic model of Salmonella enterica subsp enterica serovar Agona str 57 A 08, version 2.01. It holds 3 reactions and 8 genes.

1. Superoxide Dismutase (SPODM), EC 1.15.1.1
   2 proton + 2 superoxide => Hydrogen peroxide + O2  (cytosol)
   Genes: SA57_RS16720 or (SA57_RS18125 or WP_000007294.1) or SA57_RS18170

2. hydrogen peroxide reductase (thioredoxin) (THIORDXi), EC 1.11.1.7
   Hydrogen peroxide + Reduced thioredoxin => 2 Water + Oxidized thioredoxin  (cytosol)
   Genes: SA57_RS00595

3. Hydrogen-Peroxide:Hydrogen-Peroxide Oxidoreductase Ec:1.11.1.6 (r0010)
   2 Hydrogen peroxide => 2 Water + O2  (cytosol)
   Genes: (SA57_RS08840 or WP_000019105.1 or SA57_RS16465) or (WP_000019105.1 or SA57_RS08840 or SA57_RS16465)

Genes: SA57_RS16720, SA57_RS18125, WP_000007294.1, SA57_RS18170, SA57_RS00595, SA57_RS08840, WP_000019105.1, SA57_RS16465